One subsystem of AGORA2 Staphylococcus aureus subsp aureus CIG1213, a genome-scale metabolic model of Staphylococcus aureus subsp aureus CIG1213, version 2.01: 7 reactions and 5 genes.

1. geranylgeranyltranstransferase, EC 2.5.1.81
   2-trans,6-trans,10-trans-geranylgeranyl diphosphate(3-) + Isopentenyl diphosphate → all-trans-Pentaprenyl diphosphate + Diphosphate  (cytosol)
   Genes: DH37_RS14135 or DH37_RS14145

2. trans-pentaprenyltranstransferase, EC 2.5.1.90
   Isopentenyl diphosphate + all-trans-Pentaprenyl diphosphate → all-trans-Hexaprenyl diphosphate + Diphosphate  (cytosol)
   Genes: DH37_RS14135 or DH37_RS14145

3. trans-hexaprenyltranstransferase, EC 2.5.1.30
   all-trans-Hexaprenyl diphosphate + Isopentenyl diphosphate → all-trans-Heptaprenyl diphosphate + Diphosphate  (cytosol)
   Genes: DH37_RS14135 and DH37_RS14145

4. all-trans-Heptaprenyltransferase, EC 2.5.1.90
   all-trans-Heptaprenyl diphosphate + Isopentenyl diphosphate → all-trans-Octaprenyl diphosphate + Diphosphate  (cytosol)

5. 2-C-methyl-D-erythritol 4-phosphate cytidylyltransferase, EC 2.7.7.60
   2-C-methyl-D-erythritol 4-phosphate + CTP + H+ → 4-(cytidine 5-diphospho)-2-C-methyl-D-erythritol + Diphosphate  (cytosol)
   Genes: DH37_RS08255 or DH37_RS08235

6. 4-(cytidine 5-diphospho)-2-C-methyl-D-erythritol kinase, EC 2.7.1.148
   4-(cytidine 5-diphospho)-2-C-methyl-D-erythritol + ATP → 2-phospho-4-(cytidine 5-diphospho)-2-C-methyl-D-erythritol + ADP + H+  (cytosol)
   Genes: DH37_RS09395

7. prenyl transferase, EC 2.5.1.30
   Farnesyl diphosphate + 4 Isopentenyl diphosphate → all-trans-Heptaprenyl diphosphate + 4 Diphosphate  (cytosol)

Subsystem: Terpenoid backbone biosynthesis